A KEGG organism pathway
Organism: Salmonella enterica subsp. enterica serovar Paratyphi B (Prokaryotes > Bacteria > Enterobacteria > Salmonella)
Derived from the reference map by orthology, which does not show that the pathway is active here.

[Interactions and regulation (reference wiring, genes placed by orthology)]
- SPAB_01239 [cheA] activates SPAB_01244 [cheY], SPAB_01243 [cheB] and SPAB_00667 [cheV] by phosphorylation.
- SPAB_01243 [cheB] activates and inhibits SPAB_03935 [mcp] group (SPAB_03935 [mcp], SPAB_04442 [mcp], SPAB_05704 [tsr], SPAB_01241 [tar], SPAB_04012 [tar], SPAB_01653 [trg]) and SPAB_04014 [aer] by demethylation.
- SPAB_04014 [aer] activates the complex of SPAB_01240 [cheW] + SPAB_01239 [cheA].
- SPAB_03935 [mcp] group activates the complex of SPAB_01240 [cheW] + SPAB_01239 [cheA].
- SPAB_01244 [cheY] acts indirectly on the complex of SPAB_01171 [fliN] + SPAB_01172 [fliM] + SPAB_01178 [fliG].
- The complex of SPAB_01171 [fliN] + SPAB_01172 [fliM] + SPAB_01178 [fliG] acts indirectly on the complex of SPAB_01237 [motA] + SPAB_01238 [motB].
- SPAB_01242 [cheR] activates and inhibits SPAB_03935 [mcp] group and SPAB_04014 [aer] by methylation.
- SPAB_01245 [cheZ] inhibits SPAB_01244 [cheY] by dephosphorylation.
- SPAB_01171 [fliN] inhibits SPAB_01244 [cheY] by dephosphorylation.
- Maltose activates SPAB_05209 [malE].
- SPAB_05209 [malE] activates SPAB_01241 [tar]/SPAB_04012 [tar].
- SPAB_01241 [tar]/SPAB_04012 [tar] activates the complex of SPAB_01240 [cheW] + SPAB_01239 [cheA].
- D-Ribose activates SPAB_04828 [rbsB].
- SPAB_04828 [rbsB] activates SPAB_01653 [trg].
- SPAB_01653 [trg] activates the complex of SPAB_01240 [cheW] + SPAB_01239 [cheA].
- D-Galactose activates SPAB_00825 [mglB].
- SPAB_00825 [mglB] activates SPAB_01653 [trg].
- Dipeptide activates SPAB_04512 [dppA].
- Serine activates SPAB_05704 [tsr].
- SPAB_05704 [tsr] activates the complex of SPAB_01240 [cheW] + SPAB_01239 [cheA].
- L-Aspartate activates SPAB_01241 [tar]/SPAB_04012 [tar].

[Genes]
- SPAB_03935: hypothetical protein [K03406]
- SPAB_04442: hypothetical protein [K03406]
- SPAB_05704: hypothetical protein [K05874]
- SPAB_01241: hypothetical protein [K05875]
- SPAB_04012: hypothetical protein [K05875]
- SPAB_01653: hypothetical protein [K05876]
- SPAB_04014: hypothetical protein [K03776]
- SPAB_05209: hypothetical protein [K10108]
- SPAB_04828: hypothetical protein [K10439]
- SPAB_00825: hypothetical protein [K10540]
- SPAB_04512: hypothetical protein [K12368]
- SPAB_01239: hypothetical protein [K03407; EC 2.7.13.3]
- SPAB_01240: hypothetical protein [K03408]
- SPAB_01244: hypothetical protein [K03413]
- SPAB_01245: hypothetical protein [K03414]
- SPAB_01243: hypothetical protein [K03412; EC 3.1.1.61, 3.5.1.44]
- SPAB_00667: hypothetical protein [K03415]
- SPAB_01242: hypothetical protein [K00575; EC 2.1.1.80]
- SPAB_01178: hypothetical protein [K02410]
- SPAB_01172: hypothetical protein [K02416]
- SPAB_01171: hypothetical protein [K02417]
- SPAB_01237: hypothetical protein [K02556]
- SPAB_01238: hypothetical protein [K02557]

Name of this pathway: Bacterial chemotaxis - Salmonella enterica subsp. enterica serovar Paratyphi B
KEGG pathway spq02030
Class: Cellular Processes > Cell motility
